Biosynthesis of nucleotide sugars - Phycodurus eques (leafy seadragon)
KEGG pathway pee01250
Organism: Phycodurus eques (leafy seadragon) (Eukaryotes > Animals > Fishes > other Teleostei)
The steps and any description are KEGG's general ones. This genome's genes are matched to them by orthology.
Class: Pathway map

## CMP-Neu5Ac/Neu5Gc biosynthesis, animals, UDP-GlcNAc => CMP-Neu5Ac => CMP-Neu5Gc (module M00955, complete in this genome)
1. UDP-N-acetyl-alpha-D-glucosamine => N-Acetyl-D-mannosamine. UDP-N-acetyl-alpha-D-glucosamine + H2O <=> N-Acetyl-D-mannosamine + UDP (R00414, EC 3.2.1.183). Catalysed by bifunctional UDP-N-acetylglucosamine 2-epimerase / N-acetylmannosamine kinase: gne (133403617).
2. N-Acetyl-D-mannosamine => N-Acetyl-D-mannosamine 6-phosphate. ATP + N-Acetyl-D-mannosamine <=> ADP + N-Acetyl-D-mannosamine 6-phosphate (R02705, EC 2.7.1.60). Catalysed by bifunctional UDP-N-acetylglucosamine 2-epimerase / N-acetylmannosamine kinase: gne.
3. N-Acetyl-D-mannosamine 6-phosphate => N-Acetylneuraminate 9-phosphate. N-Acetylneuraminate 9-phosphate + Orthophosphate <=> N-Acetyl-D-mannosamine 6-phosphate + Phosphoenolpyruvate + H2O (R04435, EC 2.5.1.56, 2.5.1.57). Catalysed by sialic acid synthase: 133404376, 133404378.
4. N-Acetylneuraminate 9-phosphate => N-Acetylneuraminate. N-Acetylneuraminate 9-phosphate + H2O <=> N-Acetylneuraminate + Orthophosphate (R01805, EC 3.1.3.29). Catalysed by N-acylneuraminate-9-phosphatase: nanp (133409649).
5. N-Acetylneuraminate <=> CMP-N-acetylneuraminate. CTP + N-Acetylneuraminate <=> Diphosphate + CMP-N-acetylneuraminate (R01117, EC 2.7.7.43). Catalysed by N-acylneuraminate/3-deoxy-D-glycero-D-galacto-nononate cytidylyltransferase: cmasa (133397637).
6. CMP-N-acetylneuraminate <=> CMP-N-glycoloylneuraminate. Reaction R01115. No gene is listed for this step.

## UDP-GlcNAc biosynthesis, eukaryotes, Fru-6P => UDP-GlcNAc (module M00892, complete in this genome)
1. D-Fructose 6-phosphate => D-Glucosamine 6-phosphate. L-Glutamine + D-Fructose 6-phosphate <=> L-Glutamate + D-Glucosamine 6-phosphate (R00768, EC 2.6.1.16). Catalysed by glutamine---fructose-6-phosphate transaminase (isomerizing): gfpt1 (133399747), gfpt2 (133407695).
2. D-Glucosamine 6-phosphate => N-Acetyl-D-glucosamine 6-phosphate. Acetyl-CoA + D-Glucosamine 6-phosphate <=> CoA + N-Acetyl-D-glucosamine 6-phosphate (R02058, EC 2.3.1.4). Catalysed by glucosamine-phosphate N-acetyltransferase: gnpnat1 (133397183).
3. N-Acetyl-D-glucosamine 6-phosphate <=> N-Acetyl-alpha-D-glucosamine 1-phosphate (R08193, EC 5.4.2.3). Catalysed by phosphoacetylglucosamine mutase: pgm3 (133416739).
4. N-Acetyl-alpha-D-glucosamine 1-phosphate => UDP-N-acetyl-alpha-D-glucosamine. UTP + N-Acetyl-alpha-D-glucosamine 1-phosphate <=> Diphosphate + UDP-N-acetyl-alpha-D-glucosamine (R00416, EC 2.7.7.23). Catalysed by UDP-N-acetylglucosamine/UDP-N-acetylgalactosamine diphosphorylase: 133406134.

## UDP-Glc biosynthesis, Glc => UDP-Glc (module M00549, complete in this genome)
1. alpha-D-Glucose => alpha-D-Glucose 6-phosphate. ATP + alpha-D-Glucose <=> ADP + alpha-D-Glucose 6-phosphate (R01786, EC 2.7.1.1, 2.7.1.2). Catalysed by hexokinase: hk1 (133396652), hk2 (133400372), 133404076, 133415586; glucokinase: gck (133400604).
2. alpha-D-Glucose 6-phosphate => D-Glucose 1-phosphate. D-Glucose 1-phosphate <=> alpha-D-Glucose 6-phosphate (R00959, EC 5.4.2.2). Catalysed by phosphoglucomutase: pgm1 (133406671), 133411615; phosphoglucomutase / phosphopentomutase: pgm2 (133403962).
3. D-Glucose 1-phosphate => UDP-glucose. UTP + D-Glucose 1-phosphate <=> Diphosphate + UDP-glucose (R00289, EC 2.7.7.9). Catalysed by UTP--glucose-1-phosphate uridylyltransferase: 133403967, ugp2b (133409864).

## GDP-Man biosynthesis, Man => GDP-Man (module M01015, complete in this genome)
1. D-Mannose => D-Mannose 6-phosphate. ATP + D-Mannose <=> ADP + D-Mannose 6-phosphate (R01326, EC 2.7.1.1). Catalysed by hexokinase: hk1, hk2, 133404076, 133415586.
2. D-Mannose 6-phosphate <=> D-Mannose 1-phosphate (R01818, EC 5.4.2.8). Catalysed by phosphomannomutase: pmm2 (133404216), pmm1 (133415081).
3. D-Mannose 1-phosphate => GDP-mannose. GTP + D-Mannose 1-phosphate <=> Diphosphate + GDP-mannose (R00885, EC 2.7.7.13). Catalysed by mannose-1-phosphate guanylyltransferase: gmppb (133408348), gmppaa (133410984).

## UDP-Gal biosynthesis, Gal => UDP-Gal (module M00554, complete in this genome)
1. alpha-D-Galactose => alpha-D-Galactose 1-phosphate. ATP + alpha-D-Galactose <=> ADP + alpha-D-Galactose 1-phosphate (R01092, EC 2.7.1.6). Catalysed by galactokinase: galk1 (133395216).
2. alpha-D-Galactose 1-phosphate => UDP-alpha-D-galactose. UDP-glucose + alpha-D-Galactose 1-phosphate <=> D-Glucose 1-phosphate + UDP-alpha-D-galactose (R00955, EC 2.7.7.12). Catalysed by UDPglucose--hexose-1-phosphate uridylyltransferase: galt (133413532).

## GDP-L-Fuc biosynthesis, GDP-Man => GDP-L-Fuc (module M01016, complete in this genome)
1. GDP-mannose => GDP-4-dehydro-6-deoxy-D-mannose. GDP-mannose <=> GDP-4-dehydro-6-deoxy-D-mannose + H2O (R00888, EC 4.2.1.47). Catalysed by GDPmannose 4,6-dehydratase: gmds (133406810).
2. GDP-4-dehydro-6-deoxy-D-mannose => GDP-L-fucose. GDP-L-fucose + NADP+ <=> GDP-4-dehydro-6-deoxy-D-mannose + NADPH + H+ (R05692, EC 1.1.1.271). Catalysed by GDP-L-fucose synthase: 133405931.

## GDP-L-Fuc biosynthesis, L-Fuc => GDP-L-Fuc (module M01001, complete in this genome)
1. L-Fucose => L-Fucose 1-phosphate. ATP + L-Fucose <=> ADP + L-Fucose 1-phosphate (R03161, EC 2.7.1.52). Catalysed by fucokinase: 133402522.
2. L-Fucose 1-phosphate => GDP-L-fucose. GTP + L-Fucose 1-phosphate <=> Diphosphate + GDP-L-fucose (R01951, EC 2.7.7.30). Catalysed by fucose-1-phosphate guanylyltransferase: fpgt (133406642).

## UDP-Xyl/L-Ara biosynthesis, UDP-Glc => UDP-Xyl => UDP-L-Ala (module M00997, partly present)
1. UDP-glucose => UDP-glucuronate. UDP-glucose + H2O + 2 NAD+ <=> UDP-glucuronate + 2 NADH + 2 H+ (R00286, EC 1.1.1.22). Catalysed by UDPglucose 6-dehydrogenase: ugdh (133403837).
2. UDP-glucuronate => UDP-D-xylose. UDP-glucuronate <=> UDP-D-xylose + CO2 (R01384, EC 4.1.1.35). Catalysed by UDP-glucuronate decarboxylase: uxs1 (133410540).
3. UDP-D-xylose <=> UDP-L-arabinose. Reaction R01473. No gene is listed for this step.

## UDP-GlcA biosynthesis, myo-inositol => GlcA => UDP-GlcA (module M00994, partly present)
1. myo-Inositol => D-Glucuronate. myo-Inositol + Oxygen <=> D-Glucuronate + H2O (R01184, EC 1.13.99.1). Catalysed by inositol oxygenase: miox (133403328).
2. D-Glucuronate => D-Glucuronate 1-phosphate. ATP + D-Glucuronate <=> ADP + D-Glucuronate 1-phosphate (R01476, EC 2.7.1.43). Catalysed by glucuronokinase: gkup (133404819).
3. D-Glucuronate 1-phosphate => UDP-glucuronate. Reaction R01381. No gene is listed for this step.

## Further reactions
dTDP-glucose => dTDP-4-oxo-6-deoxy-D-glucose. dTDP-glucose <=> dTDP-4-oxo-6-deoxy-D-glucose + H2O (R06513, EC 4.2.1.46). Catalysed by dTDP-glucose 4,6-dehydratase: 133412169.
D-Fructose 6-phosphate <=> D-Mannose 6-phosphate. D-Mannose 6-phosphate <=> D-Fructose 6-phosphate (R00772, EC 5.3.1.8). Catalysed by mannose-6-phosphate isomerase: mpi (133403186).
N-Acetyl-alpha-D-galactosamine 1-phosphate => UDP-N-acetyl-D-galactosamine. UTP + N-Acetyl-alpha-D-galactosamine 1-phosphate <=> Diphosphate + UDP-N-acetyl-D-galactosamine (R10183, EC 2.7.7.83). Catalysed by UDP-N-acetylglucosamine/UDP-N-acetylgalactosamine diphosphorylase: 133406134.
D-Mannose 6-phosphate => 3-Deoxy-D-glycero-D-galacto-non-2-ulopyranosonate 9-phosphate. Phosphoenolpyruvate + D-Mannose 6-phosphate + H2O <=> 3-Deoxy-D-glycero-D-galacto-non-2-ulopyranosonate 9-phosphate + Orthophosphate (R11439, EC 2.5.1.132). Catalysed by sialic acid synthase: 133404376, 133404378.
3-Deoxy-D-glycero-D-galacto-non-2-ulopyranosonate => CMP-3-deoxy-D-glycero-D-galacto-non-2-ulopyranosonate. CTP + 3-Deoxy-D-glycero-D-galacto-non-2-ulopyranosonate <=> Diphosphate + CMP-3-deoxy-D-glycero-D-galacto-non-2-ulopyranosonate (R11441, EC 2.7.7.92). Catalysed by N-acylneuraminate/3-deoxy-D-glycero-D-galacto-nononate cytidylyltransferase: cmasa.
N-Acetyl-D-glucosamine => N-Acetyl-D-glucosamine 6-phosphate. ATP + N-Acetyl-D-glucosamine <=> ADP + N-Acetyl-D-glucosamine 6-phosphate (R01201, EC 2.7.1.59). Catalysed by N-acetylglucosamine kinase: nagk (133397546).
UDP-glucose <=> UDP-alpha-D-galactose (R00291, EC 5.1.3.2). Catalysed by UDP-glucose 4-epimerase: gale (133412936).
alpha-D-Glucose 6-phosphate <=> D-Fructose 6-phosphate (R13199, EC 5.3.1.9). Catalysed by glucose-6-phosphate isomerase: gpib (133397900), gpia (133402529).
D-Fructose => D-Fructose 6-phosphate. ATP + D-Fructose <=> ADP + D-Fructose 6-phosphate (R00760, EC 2.7.1.1). Catalysed by hexokinase: hk1, hk2, 133404076, 133415586.
D-Glucosamine => D-Glucosamine 6-phosphate. ATP + D-Glucosamine <=> ADP + D-Glucosamine 6-phosphate (R01961, EC 2.7.1.1). Catalysed by hexokinase: hk1, hk2, 133404076, 133415586.
N-Acetyl-D-galactosamine => N-Acetyl-alpha-D-galactosamine 1-phosphate. N-Acetyl-D-galactosamine + ATP <=> N-Acetyl-alpha-D-galactosamine 1-phosphate + ADP (R08967, EC 2.7.1.157). Catalysed by N-acetylgalactosamine kinase: galk2 (133402440).

## Modules complete in this genome
UDP-Glc biosynthesis, Glc => UDP-Glc (M00549)
UDP-Gal biosynthesis, Gal => UDP-Gal (M00554)
UDP-GlcNAc biosynthesis, eukaryotes, Fru-6P => UDP-GlcNAc (M00892)
CMP-Neu5Ac/Neu5Gc biosynthesis, animals, UDP-GlcNAc => CMP-Neu5Ac => CMP-Neu5Gc (M00955)
GDP-L-Fuc biosynthesis, GDP-Man => GDP-L-Fuc (M01016)
UDP-GlcNAc biosynthesis, GlcNAc => UDP-GlcNAc (M01003)
GDP-Man biosynthesis, Man => GDP-Man (M01015)
GDP-L-Fuc biosynthesis, L-Fuc => GDP-L-Fuc (M01001)
GDP-Man biosynthesis, Fru-6P => GDP-Man (M01000)
